425941.89 (emmamglass/ProbioticsAndWomensHealth): fatty acid beta-oxidation II (peroxisome)
Organism: Hoylesella nanceiensis
3 reactions and 2 genes.
The model file names no subsystems; reactions are grouped by the subsystem or pathway that their identifiers have in BiGG, VMH, KEGG or MetaCyc, so a group may be only a fragment of its pathway.
Gene identifiers with a prefix, such as lbj:LBJ_1648, appear to be sequence matches in KEGG and can belong to other species.

1. Acyl-Coa Oxidase (rxn35692_c), EC 1.3.3.6
   O2 + Myristoyl-CoA => H2O2 + (2E)-Tetradecenoyl-CoA  (cytosol)
   Genes: lbj:LBJ_1648

2. Acyl-Coa Oxidase (rxn35691_c), EC 1.3.3.6
   Palmitoyl-CoA + O2 => (2E)-Hexadecenoyl-CoA + H2O2  (cytosol)
   Genes: lbj:LBJ_1648

3. Acyl-Coa Oxidase (rxn35693_c), EC 1.3.3.6
   Hexanoyl-CoA + O2 => (2E)-Hexenoyl-CoA + H2O2  (cytosol)
   Genes: lbj:LBJ_1648 or fnu:FN1424